Cardiolipin Biosynthesis CL(18:2(9Z,12Z)/18:2(9Z,12Z)/18:2(9Z,12Z)/16:0) (SMP0029400, PW030277)

Organism: Homo sapiens
Category: Metabolic

Description:
Cardiolipin (CL) is an important component of the inner mitochondrial membrane where it constitutes about 20% of the total lipid composition. It is essential for the optimal function of numerous enzymes that are involved in mitochondrial energy metabolism. (Wikipedia) Cardiolipin biosynthesis occurs mainly in the mitochondria, but there also exists an alternative synthesis route for CDP-diacylglycerol that takes place in the endoplasmic reticulum. This second route may supplement this pathway. All membrane-localized enzymes are coloured dark green in the image. First, dihydroxyacetone phosphate (or glycerone phosphate) from glycolysis is used by the cytosolic enzyme glycerol-3-phosphate dehydrogenase [NAD(+)] to synthesize sn-glycerol 3-phosphate. Second, the mitochondrial outer membrane enzyme glycerol-3-phosphate acyltransferase esterifies an acyl-group to the sn-1 position of sn-glycerol 3-phosphate to form 1-acyl-sn-glycerol 3-phosphate (lysophosphatidic acid or LPA). Third, the enzyme 1-acyl-sn-glycerol-3-phosphate acyltransferase converts LPA into phosphatidic acid (PA or 1,2-diacyl-sn-glycerol 3-phosphate) by esterifying an acyl-group to the sn-2 position of the glycerol backbone. PA is then transferred to the inner mitochondrial membrane to continue cardiolipin synthesis. Fourth, magnesium-dependent phosphatidate cytidylyltransferase catalyzes the conversion of PA into CDP-diacylglycerol. Fifth, CDP-diacylglycerol--glycerol-3-phosphate 3-phosphatidyltransferase synthesizes phosphatidylglycerophosphate (PGP). Sixth, phosphatidylglycerophosphatase and protein-tyrosine phosphatase dephosphorylates PGP to form phosphatidylglycerol (PG). Last, cardiolipin synthase catalyzes the synthesis of cardiolipin by transferring a phosphatidyl group from a second CDP-diacylglycerol to PG. It requires a divalent metal cation cofactor.

Proteins:
Phosphatidate cytidylyltransferase 2 (CDS2, O95674); Cardiolipin synthase (CRLS1, Q9UJA2); CDP-diacylglycerol--glycerol-3-phosphate 3-phosphatidyltransferase, mitochondrial (PGS1, Q32NB8); Glycerol-3-phosphate acyltransferase 1, mitochondrial (GPAM, Q9HCL2); Glycerol-3-phosphate dehydrogenase [NAD(+)], cytoplasmic (GPD1, P21695); Phosphatidylglycerophosphatase and protein-tyrosine phosphatase 1 (PTPMT1, Q8WUK0); 1-acyl-sn-glycerol-3-phosphate acyltransferase epsilon (AGPAT5, Q9NUQ2)

Metabolites:
CDP-DG(18:2(9Z,12Z)/16:0); CDP-DG(18:2(9Z,12Z)/18:2(9Z,12Z)); CL(18:2(9Z,12Z)/18:2(9Z,12Z)/18:2(9Z,12Z)/16:0); Coenzyme A; Cytidine monophosphate; Cytidine triphosphate; Dihydroxyacetone phosphate; Glycerol 3-phosphate; Hydrogen Ion; LPA(18:2(9Z,12Z)/0:0); Linoleoyl-CoA; NAD; NADH; PA(18:2(9Z,12Z)/18:2(9Z,12Z)); PG(18:2(9Z,12Z)/18:2(9Z,12Z)); PGP(18:2(9Z,12Z)/18:2(9Z,12Z)); Phosphate; Pyrophosphate; Water

Reactions:
1. NADH + Dihydroxyacetone phosphate + Hydrogen Ion => NAD + Glycerol 3-phosphate; enzyme: Glycerol-3-phosphate dehydrogenase [NAD(+)], cytoplasmic (GPD1)
2. Linoleoyl-CoA + Glycerol 3-phosphate => Coenzyme A + LPA(18:2(9Z,12Z)/0:0); enzyme: Glycerol-3-phosphate acyltransferase 1, mitochondrial (GPAM)
3. Linoleoyl-CoA + LPA(18:2(9Z,12Z)/0:0) => Coenzyme A + PA(18:2(9Z,12Z)/18:2(9Z,12Z)); enzyme: 1-acyl-sn-glycerol-3-phosphate acyltransferase epsilon (AGPAT5)
4. Cytidine triphosphate + PA(18:2(9Z,12Z)/18:2(9Z,12Z)) => CDP-DG(18:2(9Z,12Z)/18:2(9Z,12Z)) + Pyrophosphate; enzyme: Phosphatidate cytidylyltransferase 2 (CDS2); EC 2.7.7.41
5. CDP-DG(18:2(9Z,12Z)/18:2(9Z,12Z)) + Glycerol 3-phosphate => Cytidine monophosphate + PGP(18:2(9Z,12Z)/18:2(9Z,12Z)); enzyme: CDP-diacylglycerol--glycerol-3-phosphate 3-phosphatidyltransferase, mitochondrial (PGS1); EC 2.7.8.5
6. Water + PGP(18:2(9Z,12Z)/18:2(9Z,12Z)) => Phosphate + PG(18:2(9Z,12Z)/18:2(9Z,12Z)); enzyme: Phosphatidylglycerophosphatase and protein-tyrosine phosphatase 1 (PTPMT1)
7. CDP-DG(18:2(9Z,12Z)/16:0) + PG(18:2(9Z,12Z)/18:2(9Z,12Z)) => Cytidine monophosphate + CL(18:2(9Z,12Z)/18:2(9Z,12Z)/18:2(9Z,12Z)/16:0); enzyme: Cardiolipin synthase (CRLS1)

Linked pathways:
Glycolysis via Dihydroxyacetone phosphate

References:
PMID 16678169, PMID 21173190, PMID 22409430, PMID 18238778, PMID 16460752, PMID 24549054, PMID 7772607, PMID 14702039, PMID 17974005